D-Alanine metabolism in Staphylococcus saprophyticus subsp. saprophyticus ATCC 15305 = NCTC 7292
Subsystem of 342451.11 (emmamglass/PATHGENN), a genome-scale metabolic model of Staphylococcus saprophyticus subsp. saprophyticus ATCC 15305 = NCTC 7292. It holds 4 reactions and 7 genes.
The model file names no subsystems; reactions are grouped by the subsystem or pathway that their identifiers have in BiGG, VMH, KEGG or MetaCyc, so a group may be only a fragment of its pathway.
Identifiers like rrs:RoseRS_2559 are KEGG genes, often of other species, which seem to stand in for this genome's matching genes.

reaction | equation | compartment | EC | gene rule | PMID
rxn38030_c: ALAR | L-Alanine <-> D-Alanine | cytosol | 5.1.1.1 | rrs:RoseRS_2559 or ssp:SSP1351 or ssp:SSP0807 | -
rxn06227_c: D-Alanine:poly(ribitol phosphate) ligase (AMP-forming) | D-Alanine + (Ribitol phosphate)n + ATP <-> O-D-Alanyl-poly(ribitol phosphate) + PPi + AMP + H+ | cytosol | 6.1.1.13 | ssp:SSP1843 or ssp:SSP1841 | -
rxn38070_c: ALAALAr | ATP + 2 D-Alanine -> ADP + Phosphate + H+ + Ala-Ala | cytosol | 6.3.2.4 | ssp:SSP0800 | -
rxn27774_c: D-Alanine Aminotransferase | 2-Oxoglutarate + D-Alanine <-> Pyruvate + D-Glutamate | cytosol | 2.6.1.21 | ssp:SSP1013 | -

Genes: ssp:SSP1843, ssp:SSP1841, rrs:RoseRS_2559, ssp:SSP1351, ssp:SSP0807, ssp:SSP0800, ssp:SSP1013